UDP-N-acetyl-D-galactosamine biosynthesis II in an organism or community that the file does not name
Subsystem of C_symbiosum (DriesClose/Validation-PaRMMoSaHN), a genome-scale metabolic model of an organism or community that the file does not name. It holds 13 reactions and 6 genes.

1. ATP:D-glucose 6-phosphotransferase (rxn00216_c0), EC 2.7.1.1, 2.7.1.2
   D-Glucose + ATP -> H+ + ADP + D-glucose-6-phosphate  (cytosol)
   Genes: NOEMGP_13210
   KEGG R00299; MetaNetX MNXR100612

2. D-glucose-6-phosphate aldose-ketose-isomerase (rxn00558_c0), EC 5.3.1.9
   D-glucose-6-phosphate <-> D-fructose-6-phosphate  (cytosol)
   Genes: NOEMGP_13320
   KEGG R00771; MetaNetX MNXR106678

3. beta-D-Glucose 6-phosphate ketol-isomerase (rxn02380_c0), EC 5.3.1.9
   beta-D-Glucose 6-phosphate <-> D-fructose-6-phosphate  (cytosol)
   Genes: NOEMGP_13320

4. alpha-D-Glucose 6-phosphate ketol-isomerase (rxn01977_c0), EC 5.3.1.9
   D-glucose-6-phosphate <-> beta-D-Glucose 6-phosphate  (cytosol)
   Genes: NOEMGP_13320

5. D-glucosamine-6-phosphate aminohydrolase (ketol isomerizing) (rxn00552_c0), EC 3.5.99.6, 5.3.1.10
   H2O + D-Glucosamine phosphate -> NH3 + D-fructose-6-phosphate  (cytosol)
   Genes: NOEMGP_07645 or NOEMGP_12665
   KEGG R00765; MetaNetX MNXR99905

6. ATP:beta-D-glucose 6-phosphotransferase (rxn01169_c0), EC 2.7.1.1, 2.7.1.2
   ATP + beta-D-Glucose -> H+ + ADP + beta-D-Glucose 6-phosphate  (cytosol)
   Genes: NOEMGP_13210
   KEGG R01600; MetaNetX MNXR107081

7. Acetyl-CoA:D-glucosamine-6-phosphate N-acetyltransferase (rxn01483_c0), EC 2.3.1.4
   Acetyl-CoA + D-Glucosamine phosphate -> H+ + CoA + N-Acetyl-D-glucosamine 6-phosphate  (cytosol)
   KEGG R02058; MetaNetX MNXR95248

8. N-Acetyl-D-glucosamine 1-phosphate 1,6-phosphomutase (rxn01505_c0), EC 5.4.2.3, 2.7.5.2
   N-Acetyl-D-glucosamine 6-phosphate <-> N-Acetyl-D-glucosamine1-phosphate  (cytosol)
   Genes: NOEMGP_10765

9. UTP:N-acetyl-alpha-D-glucosamine-1-phosphate uridylyltransferase (rxn00293_c0), EC 2.7.7.23
   UTP + N-Acetyl-D-glucosamine1-phosphate <-> PPi + UDP-N-acetylglucosamine  (cytosol)

10. UDP-N-acetyl-D-glucosamine 4-epimerase (rxn00295_c0), EC 5.1.3.7
   UDP-N-acetylglucosamine <-> UDP-N-acetyl-D-galactosamine  (cytosol)
   Genes: NOEMGP_01170
   KEGG R00418; MetaNetX MNXR105027

11. D-glucosamine-6-phosphate aminohydrolase (ketol isomerizing) (rxn15061_c0), EC 3.5.99.6, 5.3.1.10
   H2O + D-Glucosamine phosphate -> NH3 + 6-O-phosphonato-beta-D-fructofuranose  (cytosol)
   Genes: NOEMGP_07645 or NOEMGP_12665

12. alpha-D-Glucose 6-phosphate ketol-isomerase (rxn15364_c0), EC 5.3.1.9
   6-O-phosphonato-alpha-D-glucopyranose <-> 6-O-phosphonato-beta-D-fructofuranose  (cytosol)
   Genes: NOEMGP_13320

13. ATP:alpha-D-glucose 6-phosphotransferase (rxn15249_c0), EC 2.7.1.1, 2.7.1.2
   ATP + ALPHA-D-GLUCOSE -> H+ + ADP + 6-O-phosphonato-alpha-D-glucopyranose  (cytosol)
   Genes: NOEMGP_13210